5-aminoimidazole ribonucleotide biosynthesis I in Megasphaera elsdenii
Subsystem of Generated by homology with MetaCyc database (JunGeng/Microbiota-D3), a genome-scale metabolic model of Megasphaera elsdenii. It holds 4 reactions and 4 genes.

1. phosphoribosylaminemdashglycine ligase;phosphoribosylglycinamidine synthetase;phosphoribosylglycinamide ligase (GLYRIBONUCSYN-RXN), EC 6.3.4.13
   5-phospho-beta-D-ribosylamine + ATP + glycine -> N1-(5-phospho-beta-D-ribosyl)glycinamide + ADP + H+ + phosphate  (system)
   Genes: WP_022497428.1 or WP_054336743.1

2. phosphoribosylglycinamide formyltransferase (GART-RXN), EC 2.1.2.2
   N1-(5-phospho-beta-D-ribosyl)glycinamide + FORMYL-THF-GLU-N <-> N2-formyl-N1-(5-phospho-beta-D-ribosyl)glycinamide + H+ + H4PteGlun  (system)
   Genes: WP_022497428.1 or WP_027895185.1

3. phosphoribosylformylglycinamidine cyclo-ligase;phosphoribosylformylglycinamide cyclo-ligase;phosphoribosylaminoimidazole synthetase (AIRS-RXN), EC 6.3.3.1
   2-(formamido)-N1-(5-phospho-beta-D-ribosyl)acetamidine + ATP -> 5-amino-1-(5-phospho-beta-D-ribosyl)imidazole + ADP + H+ + phosphate  (system)
   Genes: WP_022497428.1

4. amidophosphoribosyltransferase;phosphoribosylpyrophosphate amidotransferase (PRPPAMIDOTRANS-RXN), EC 2.4.2.14
   5-phospho-beta-D-ribosylamine + L-glutamate + diphosphate <-> L-glutamine + 5-phospho-alpha-D-ribose 1-diphosphate + H2O  (system)
   Genes: WP_014016572.1

Genes: WP_022497428.1, WP_054336743.1, WP_027895185.1, WP_014016572.1